# Cardiolipin Biosynthesis CL(a-13:0/i-24:0/a-25:0/i-20:0) (SMP0048903, PW049811)

Organism: Homo sapiens
Category: Disease

## Reactions
1. NADH + Dihydroxyacetone phosphate + Hydrogen Ion => NAD + Glycerol 3-phosphate; catalysed by Glycerol-3-phosphate dehydrogenase [NAD(+)], cytoplasmic (GPD1)
2. Anteisotridecanoyl-CoA + Glycerol 3-phosphate => Coenzyme A + LPA(a-13:0/0:0); catalysed by Glycerol-3-phosphate acyltransferase 1, mitochondrial (GPAM)
3. Isotetracosanoyl-CoA + LPA(a-13:0/0:0) => Coenzyme A + PA(a-13:0/i-24:0); catalysed by 1-acyl-sn-glycerol-3-phosphate acyltransferase epsilon (AGPAT5)
4. PA(a-13:0/i-24:0) + Cytidine triphosphate => CDP-DG(a-13:0/i-24:0) + Pyrophosphate; catalysed by Phosphatidate cytidylyltransferase 2 (CDS2); EC 2.7.7.41
5. CDP-DG(a-13:0/i-24:0) + Glycerol 3-phosphate => Cytidine monophosphate + PGP(a-13:0/i-24:0); catalysed by CDP-diacylglycerol--glycerol-3-phosphate 3-phosphatidyltransferase, mitochondrial (PGS1); EC 2.7.8.5
6. Water + PGP(a-13:0/i-24:0) => PG(a-13:0/i-24:0) + Phosphate; catalysed by Phosphatidylglycerophosphatase and protein-tyrosine phosphatase 1 (PTPMT1)
7. PG(a-13:0/i-24:0) + CDP-DG(a-25:0/i-20:0) => Cytidine monophosphate + CL(a-13:0/i-24:0/a-25:0/i-20:0); catalysed by Cardiolipin synthase (CRLS1)

## Linked pathways
Glycolysis via Dihydroxyacetone phosphate

## Proteins
Phosphatidate cytidylyltransferase 2 (CDS2, O95674); Cardiolipin synthase (CRLS1, Q9UJA2); CDP-diacylglycerol--glycerol-3-phosphate 3-phosphatidyltransferase, mitochondrial (PGS1, Q32NB8); Glycerol-3-phosphate acyltransferase 1, mitochondrial (GPAM, Q9HCL2); Glycerol-3-phosphate dehydrogenase [NAD(+)], cytoplasmic (GPD1, P21695); Phosphatidylglycerophosphatase and protein-tyrosine phosphatase 1 (PTPMT1, Q8WUK0); 1-acyl-sn-glycerol-3-phosphate acyltransferase epsilon (AGPAT5, Q9NUQ2)

## Metabolites
Anteisotridecanoyl-CoA; CDP-DG(a-13:0/i-24:0); CDP-DG(a-25:0/i-20:0); CL(a-13:0/i-24:0/a-25:0/i-20:0); Coenzyme A; Cytidine monophosphate; Cytidine triphosphate; Dihydroxyacetone phosphate; Glycerol 3-phosphate; Hydrogen Ion; Isotetracosanoyl-CoA; LPA(a-13:0/0:0); NAD; NADH; PA(a-13:0/i-24:0); PG(a-13:0/i-24:0); PGP(a-13:0/i-24:0); Phosphate; Pyrophosphate; Water

## Description
Cardiolipin (CL) is an important component of the inner mitochondrial membrane where it constitutes about 20% of the total lipid composition. It is essential for the optimal function of numerous enzymes that are involved in mitochondrial energy metabolism. (Wikipedia) Cardiolipin biosynthesis occurs mainly in the mitochondria, but there also exists an alternative synthesis route for CDP-diacylglycerol that takes place in the endoplasmic reticulum. This second route may supplement this pathway. All membrane-localized enzymes are coloured dark green in the image. First, dihydroxyacetone phosphate (or glycerone phosphate) from glycolysis is used by the cytosolic enzyme glycerol-3-phosphate dehydrogenase [NAD(+)] to synthesize sn-glycerol 3-phosphate. Second, the mitochondrial outer membrane enzyme glycerol-3-phosphate acyltransferase esterifies an acyl-group to the sn-1 position of sn-glycerol 3-phosphate to form 1-acyl-sn-glycerol 3-phosphate (lysophosphatidic acid or LPA). Third, the enzyme 1-acyl-sn-glycerol-3-phosphate acyltransferase converts LPA into phosphatidic acid (PA or 1,2-diacyl-sn-glycerol 3-phosphate) by esterifying an acyl-group to the sn-2 position of the glycerol backbone. PA is then transferred to the inner mitochondrial membrane to continue cardiolipin synthesis. Fourth, magnesium-dependent phosphatidate cytidylyltransferase catalyzes the conversion of PA into CDP-diacylglycerol. Fifth, CDP-diacylglycerol--glycerol-3-phosphate 3-phosphatidyltransferase synthesizes phosphatidylglycerophosphate (PGP). Sixth, phosphatidylglycerophosphatase and protein-tyrosine phosphatase dephosphorylates PGP to form phosphatidylglycerol (PG). Last, cardiolipin synthase catalyzes the synthesis of cardiolipin by transferring a phosphatidyl group from a second CDP-diacylglycerol to PG. It requires a divalent metal cation cofactor. Newly synthesized cardiolipins undergo remodeling, a process carried out by the enzyme tafazzin. A mutated tafazzin gene disrupts this post-synthetic remodeling and causes Barth syndrome (BTHS), an X-linked human disease (PMID: 16973164). BTHS patients seem to lack acyl specificity and consequently, many potential cardiolipin species can exist (PMID: 16226238).

## References
PMID 16678169, PMID 21173190, PMID 22409430, PMID 18238778, PMID 16460752, PMID 24549054, PMID 7772607, PMID 14702039, PMID 17974005